pcYeast (hongzhonglu/Unified_Yeast_GEMs_Database): Reactions with no subsystem (part 143 of 154)
Organism: Saccharomyces cerevisiae S288C
16594 reactions and 677 genes.

15704. YKL172W folding (YKL172W_folding_cytoplasm)
   YKL172W_peptide => YKL172W_folding  (cytoplasm)

15705. YKL172W Misfolding (YKL172W_misfolding_cytoplasm)
   YKL172W_folding => YKL172W_misfolding  (cytoplasm)

15706. YKL172W refolding (YKL172W_refolding_cytoplasm)
   YKL172W_misfolding => YKL172W_folding  (cytoplasm)

15707. YKL172W Misfolding degradation (YKL172W_degradation_misfolding_cytoplasm)
   YKL172W_misfolding => YKL172W_subunit  (cytoplasm)

15708. degradation of YKL172W Peptide (YKL172W_subunit_degradation)
   555 H2O + 555 ATP + YKL172W_subunit => 555 H+ + 555 phosphate + 70 L-glutamate + 8 L-methionine + 28 L-alanine + 20 L-glutamine + 555 ADP + 34 L-aspartate + 16 L-glycine + 27 L-arginine + 14 L-asparagine + 30 L-serine + 11 L-histidine + 8 L-isoleucine + 8 L-proline + 14 L-threonine + L-tryptophan + 5 L-tyrosine + 30 L-leucine + 70 L-lysine + 12 L-phenylalanine + 21 L-valine  (cytoplasm)
   Genes: Proteasome

15709. biosynthesis of YKL186C Peptide (YKL186C_translation)
   804 H2O + 434 ATP + 370 GTP + 3 Ala-tRNA(GCA) + 3 Ala-tRNA(GCC) + 3 Ala-tRNA(GCG) + 2 Ala-tRNA(GCU) + 6 Arg-tRNA(AGA) + 12 Asn-tRNA(AAC) + 11 Asn-tRNA(AAU) + 8 Asp-tRNA(GAC) + 5 Asp-tRNA(GAU) + 10 Gln-tRNA(CAA) + 3 Gln-tRNA(CAG) + Glu-tRNA(GAA) + Glu-tRNA(GAG) + 3 Gly-tRNA(GGC) + 3 Gly-tRNA(GGG) + 2 Gly-tRNA(GGU) + His-tRNA(CAC) + 2 His-tRNA(CAU) + 7 Ile-tRNA(AUA) + 2 Ile-tRNA(AUC) + 4 Ile-tRNA(AUU) + 3 Leu-tRNA(CUA) + 4 Leu-tRNA(CUG) + Leu-tRNA(CUU) + Leu-tRNA(UUA) + 3 Leu-tRNA(UUG) + 4 Lys-tRNA(AAA) + 4 Lys-tRNA(AAG) + Met1-tRNA(AUG1) + 6 Met2-tRNA(AUG) + 3 Phe-tRNA(UUC) + 8 Phe-tRNA(UUU) + 4 Pro-tRNA(CCA) + 4 Pro-tRNA(CCC) + Pro-tRNA(CCU) + Ser-tRNA(AGC) + 3 Ser-tRNA(UCC) + Ser-tRNA(UCG) + Ser-tRNA(UCU) + 4 Thr-tRNA(ACA) + 2 Thr-tRNA(ACC) + 3 Thr-tRNA(ACU) + 2 Trp-tRNA(UGG) + Tyr-tRNA(UAC) + 3 Tyr-tRNA(UAU) + 5 Val-tRNA(GUA) + 3 Val-tRNA(GUC) + 3 Val-tRNA(GUU) + Arg-tRNA(CGC) + 3 Cys-tRNA(UGC) + 2 Gly-tRNA(GGA) + 2 Pro-tRNA(CCG) + Ser-tRNA(AGU) + 3 Thr-tRNA(ACG) + Arg-tRNA(CGA) => 804 H+ + 804 phosphate + 434 ADP + 370 GDP + 4 tRNA(AAA) + 12 tRNA(AAC) + 4 tRNA(AAG) + 11 tRNA(AAU) + 4 tRNA(ACA) + 2 tRNA(ACC) + 3 tRNA(ACU) + 6 tRNA(AGA) + tRNA(AGC) + 7 tRNA(AUA) + 2 tRNA(AUC) + 6 tRNA(AUG) + tRNA(AUG1) + 4 tRNA(AUU) + 10 tRNA(CAA) + tRNA(CAC) + 3 tRNA(CAG) + 2 tRNA(CAU) + 4 tRNA(CCA) + 4 tRNA(CCC) + tRNA(CCU) + 3 tRNA(CUA) + 4 tRNA(CUG) + tRNA(CUU) + tRNA(GAA) + 8 tRNA(GAC) + tRNA(GAG) + 5 tRNA(GAU) + 3 tRNA(GCA) + 3 tRNA(GCC) + 3 tRNA(GCG) + 2 tRNA(GCU) + 3 tRNA(GGC) + 3 tRNA(GGG) + 2 tRNA(GGU) + 5 tRNA(GUA) + 3 tRNA(GUC) + 3 tRNA(GUU) + tRNA(UAC) + 3 tRNA(UAU) + 3 tRNA(UCC) + tRNA(UCG) + tRNA(UCU) + 2 tRNA(UGG) + tRNA(UUA) + 3 tRNA(UUC) + 3 tRNA(UUG) + 8 tRNA(UUU) + 3 tRNA(ACG) + tRNA(AGU) + 2 tRNA(CCG) + tRNA(CGC) + 2 tRNA(GGA) + 3 tRNA(UGC) + tRNA(CGA) + YKL186C_peptide  (cytoplasm)
   Genes: Ribosome

15710. YKL186C folding (YKL186C_folding_cytoplasm)
   YKL186C_peptide => YKL186C_folding  (cytoplasm)

15711. YKL186C Misfolding (YKL186C_misfolding_cytoplasm)
   YKL186C_folding => YKL186C_misfolding  (cytoplasm)

15712. YKL186C refolding (YKL186C_refolding_cytoplasm)
   YKL186C_misfolding => YKL186C_folding  (cytoplasm)

15713. YKL186C Misfolding degradation (YKL186C_degradation_misfolding_cytoplasm)
   YKL186C_misfolding => YKL186C_subunit  (cytoplasm)

15714. degradation of YKL186C Peptide (YKL186C_subunit_degradation)
   239 H2O + 239 ATP + YKL186C_subunit => 239 H+ + 239 phosphate + 2 L-glutamate + 7 L-methionine + 11 L-alanine + 13 L-glutamine + 239 ADP + 13 L-aspartate + 10 L-glycine + 8 L-arginine + 23 L-asparagine + 7 L-serine + 3 L-cysteine + 3 L-histidine + 13 L-isoleucine + 11 L-proline + 12 L-threonine + 2 L-tryptophan + 4 L-tyrosine + 12 L-leucine + 8 L-lysine + 11 L-phenylalanine + 11 L-valine  (cytoplasm)
   Genes: Proteasome

15715. biosynthesis of YKR024C Peptide (YKR024C_translation)
   3004 H2O + 1518 ATP + 1486 GTP + 11 Ala-tRNA(GCA) + 8 Ala-tRNA(GCC) + 7 Ala-tRNA(GCG) + 16 Ala-tRNA(GCU) + 18 Arg-tRNA(AGA) + 12 Arg-tRNA(CGU) + 20 Asn-tRNA(AAC) + 18 Asn-tRNA(AAU) + 10 Asp-tRNA(GAC) + 34 Asp-tRNA(GAU) + 16 Gln-tRNA(CAA) + 9 Gln-tRNA(CAG) + 26 Glu-tRNA(GAA) + 16 Glu-tRNA(GAG) + 8 Gly-tRNA(GGC) + 6 Gly-tRNA(GGG) + 24 Gly-tRNA(GGU) + 7 His-tRNA(CAC) + 20 His-tRNA(CAU) + 12 Ile-tRNA(AUA) + 11 Ile-tRNA(AUC) + 22 Ile-tRNA(AUU) + 10 Leu-tRNA(CUA) + 5 Leu-tRNA(CUG) + 10 Leu-tRNA(CUU) + 19 Leu-tRNA(UUA) + 24 Leu-tRNA(UUG) + 37 Lys-tRNA(AAA) + 31 Lys-tRNA(AAG) + Met1-tRNA(AUG1) + 17 Met2-tRNA(AUG) + 13 Phe-tRNA(UUC) + 18 Phe-tRNA(UUU) + 10 Pro-tRNA(CCA) + 5 Pro-tRNA(CCC) + 6 Pro-tRNA(CCU) + 4 Ser-tRNA(AGC) + 9 Ser-tRNA(UCA) + 10 Ser-tRNA(UCC) + 3 Ser-tRNA(UCG) + 20 Ser-tRNA(UCU) + 17 Thr-tRNA(ACA) + 6 Thr-tRNA(ACC) + 16 Thr-tRNA(ACU) + 4 Trp-tRNA(UGG) + 4 Tyr-tRNA(UAC) + 12 Tyr-tRNA(UAU) + 9 Val-tRNA(GUA) + 6 Val-tRNA(GUC) + 11 Val-tRNA(GUG) + 16 Val-tRNA(GUU) + 8 Arg-tRNA(AGG) + Cys-tRNA(UGC) + 8 Cys-tRNA(UGU) + 9 Gly-tRNA(GGA) + 6 Pro-tRNA(CCG) + 16 Ser-tRNA(AGU) + 8 Thr-tRNA(ACG) + 2 Arg-tRNA(CGA) => 3004 H+ + 3004 phosphate + 1518 ADP + 1486 GDP + 37 tRNA(AAA) + 20 tRNA(AAC) + 31 tRNA(AAG) + 18 tRNA(AAU) + 17 tRNA(ACA) + 6 tRNA(ACC) + 16 tRNA(ACU) + 18 tRNA(AGA) + 4 tRNA(AGC) + 12 tRNA(AUA) + 11 tRNA(AUC) + 17 tRNA(AUG) + tRNA(AUG1) + 22 tRNA(AUU) + 16 tRNA(CAA) + 7 tRNA(CAC) + 9 tRNA(CAG) + 20 tRNA(CAU) + 10 tRNA(CCA) + 5 tRNA(CCC) + 6 tRNA(CCU) + 12 tRNA(CGU) + 10 tRNA(CUA) + 5 tRNA(CUG) + 10 tRNA(CUU) + 26 tRNA(GAA) + 10 tRNA(GAC) + 16 tRNA(GAG) + 34 tRNA(GAU) + 11 tRNA(GCA) + 8 tRNA(GCC) + 7 tRNA(GCG) + 16 tRNA(GCU) + 8 tRNA(GGC) + 6 tRNA(GGG) + 24 tRNA(GGU) + 9 tRNA(GUA) + 6 tRNA(GUC) + 11 tRNA(GUG) + 16 tRNA(GUU) + 4 tRNA(UAC) + 12 tRNA(UAU) + 9 tRNA(UCA) + 10 tRNA(UCC) + 3 tRNA(UCG) + 20 tRNA(UCU) + 4 tRNA(UGG) + 19 tRNA(UUA) + 13 tRNA(UUC) + 24 tRNA(UUG) + 18 tRNA(UUU) + 8 tRNA(ACG) + 8 tRNA(AGG) + 16 tRNA(AGU) + 6 tRNA(CCG) + 9 tRNA(GGA) + tRNA(UGC) + 8 tRNA(UGU) + 2 tRNA(CGA) + YKR024C_peptide  (cytoplasm)
   Genes: Ribosome

15716. YKR024C folding (YKR024C_folding_cytoplasm)
   YKR024C_peptide => YKR024C_folding  (cytoplasm)

15717. YKR024C Misfolding (YKR024C_misfolding_cytoplasm)
   YKR024C_folding => YKR024C_misfolding  (cytoplasm)

15718. YKR024C refolding (YKR024C_refolding_cytoplasm)
   YKR024C_misfolding => YKR024C_folding  (cytoplasm)

15719. YKR024C Misfolding degradation (YKR024C_degradation_misfolding_cytoplasm)
   YKR024C_misfolding => YKR024C_subunit  (cytoplasm)

15720. degradation of YKR024C Peptide (YKR024C_subunit_degradation)
   964 H2O + 964 ATP + YKR024C_subunit => 964 H+ + 964 phosphate + 42 L-glutamate + 18 L-methionine + 42 L-alanine + 25 L-glutamine + 964 ADP + 44 L-aspartate + 47 L-glycine + 40 L-arginine + 38 L-asparagine + 62 L-serine + 9 L-cysteine + 27 L-histidine + 45 L-isoleucine + 27 L-proline + 47 L-threonine + 4 L-tryptophan + 16 L-tyrosine + 68 L-leucine + 68 L-lysine + 31 L-phenylalanine + 42 L-valine  (cytoplasm)
   Genes: Proteasome

15721. biosynthesis of YKR081C Peptide (YKR081C_translation)
   1404 H2O + 714 ATP + 690 GTP + 3 Ala-tRNA(GCA) + 3 Ala-tRNA(GCC) + 3 Ala-tRNA(GCG) + 5 Ala-tRNA(GCU) + 9 Arg-tRNA(AGA) + 6 Arg-tRNA(CGU) + 4 Asn-tRNA(AAC) + 8 Asn-tRNA(AAU) + 6 Asp-tRNA(GAC) + 23 Asp-tRNA(GAU) + 13 Gln-tRNA(CAA) + 2 Gln-tRNA(CAG) + 17 Glu-tRNA(GAA) + 7 Glu-tRNA(GAG) + 4 Gly-tRNA(GGC) + 3 Gly-tRNA(GGG) + 10 Gly-tRNA(GGU) + 2 His-tRNA(CAC) + 5 His-tRNA(CAU) + 2 Ile-tRNA(AUA) + 3 Ile-tRNA(AUC) + 12 Ile-tRNA(AUU) + 6 Leu-tRNA(CUA) + 2 Leu-tRNA(CUG) + 9 Leu-tRNA(UUA) + 13 Leu-tRNA(UUG) + 18 Lys-tRNA(AAA) + 25 Lys-tRNA(AAG) + Met1-tRNA(AUG1) + 15 Met2-tRNA(AUG) + 12 Phe-tRNA(UUC) + 9 Phe-tRNA(UUU) + 9 Pro-tRNA(CCA) + 3 Pro-tRNA(CCC) + 2 Pro-tRNA(CCU) + 2 Ser-tRNA(AGC) + Ser-tRNA(UCA) + 3 Ser-tRNA(UCC) + 3 Ser-tRNA(UCG) + 4 Ser-tRNA(UCU) + 7 Thr-tRNA(ACA) + 3 Thr-tRNA(ACC) + 6 Thr-tRNA(ACU) + 5 Tyr-tRNA(UAC) + 3 Tyr-tRNA(UAU) + 8 Val-tRNA(GUA) + 4 Val-tRNA(GUC) + 2 Val-tRNA(GUG) + 4 Val-tRNA(GUU) + 2 Arg-tRNA(AGG) + 2 Cys-tRNA(UGU) + 4 Gly-tRNA(GGA) + Pro-tRNA(CCG) + 6 Ser-tRNA(AGU) => 1404 H+ + 1404 phosphate + 714 ADP + 690 GDP + 18 tRNA(AAA) + 4 tRNA(AAC) + 25 tRNA(AAG) + 8 tRNA(AAU) + 7 tRNA(ACA) + 3 tRNA(ACC) + 6 tRNA(ACU) + 9 tRNA(AGA) + 2 tRNA(AGC) + 2 tRNA(AUA) + 3 tRNA(AUC) + 15 tRNA(AUG) + tRNA(AUG1) + 12 tRNA(AUU) + 13 tRNA(CAA) + 2 tRNA(CAC) + 2 tRNA(CAG) + 5 tRNA(CAU) + 9 tRNA(CCA) + 3 tRNA(CCC) + 2 tRNA(CCU) + 6 tRNA(CGU) + 6 tRNA(CUA) + 2 tRNA(CUG) + 17 tRNA(GAA) + 6 tRNA(GAC) + 7 tRNA(GAG) + 23 tRNA(GAU) + 3 tRNA(GCA) + 3 tRNA(GCC) + 3 tRNA(GCG) + 5 tRNA(GCU) + 4 tRNA(GGC) + 3 tRNA(GGG) + 10 tRNA(GGU) + 8 tRNA(GUA) + 4 tRNA(GUC) + 2 tRNA(GUG) + 4 tRNA(GUU) + 5 tRNA(UAC) + 3 tRNA(UAU) + tRNA(UCA) + 3 tRNA(UCC) + 3 tRNA(UCG) + 4 tRNA(UCU) + 9 tRNA(UUA) + 12 tRNA(UUC) + 13 tRNA(UUG) + 9 tRNA(UUU) + 2 tRNA(AGG) + 6 tRNA(AGU) + tRNA(CCG) + 4 tRNA(GGA) + 2 tRNA(UGU) + YKR081C_peptide  (cytoplasm)
   Genes: Ribosome

15722. YKR081C folding (YKR081C_folding_cytoplasm)
   YKR081C_peptide => YKR081C_folding  (cytoplasm)

15723. YKR081C Misfolding (YKR081C_misfolding_cytoplasm)
   YKR081C_folding => YKR081C_misfolding  (cytoplasm)

15724. YKR081C refolding (YKR081C_refolding_cytoplasm)
   YKR081C_misfolding => YKR081C_folding  (cytoplasm)

15725. YKR081C Misfolding degradation (YKR081C_degradation_misfolding_cytoplasm)
   YKR081C_misfolding => YKR081C_subunit  (cytoplasm)

15726. degradation of YKR081C Peptide (YKR081C_subunit_degradation)
   447 H2O + 447 ATP + YKR081C_subunit => 447 H+ + 447 phosphate + 24 L-glutamate + 16 L-methionine + 14 L-alanine + 15 L-glutamine + 447 ADP + 29 L-aspartate + 21 L-glycine + 17 L-arginine + 12 L-asparagine + 19 L-serine + 2 L-cysteine + 7 L-histidine + 17 L-isoleucine + 15 L-proline + 16 L-threonine + 8 L-tyrosine + 30 L-leucine + 43 L-lysine + 21 L-phenylalanine + 18 L-valine  (cytoplasm)
   Genes: Proteasome

15727. biosynthesis of YFL002C Peptide (YFL002C_translation)
   2456 H2O + 1242 ATP + 1214 GTP + 12 Ala-tRNA(GCA) + 5 Ala-tRNA(GCC) + 5 Ala-tRNA(GCG) + 9 Ala-tRNA(GCU) + 18 Arg-tRNA(AGA) + 3 Arg-tRNA(CGU) + 5 Asn-tRNA(AAC) + 26 Asn-tRNA(AAU) + 9 Asp-tRNA(GAC) + 27 Asp-tRNA(GAU) + 11 Gln-tRNA(CAA) + 6 Gln-tRNA(CAG) + 33 Glu-tRNA(GAA) + 12 Glu-tRNA(GAG) + 5 Gly-tRNA(GGC) + 4 Gly-tRNA(GGG) + 12 Gly-tRNA(GGU) + 2 His-tRNA(CAC) + 4 His-tRNA(CAU) + 9 Ile-tRNA(AUA) + 5 Ile-tRNA(AUC) + 22 Ile-tRNA(AUU) + 8 Leu-tRNA(CUA) + 7 Leu-tRNA(CUC) + 8 Leu-tRNA(CUG) + 11 Leu-tRNA(CUU) + 12 Leu-tRNA(UUA) + 18 Leu-tRNA(UUG) + 35 Lys-tRNA(AAA) + 24 Lys-tRNA(AAG) + Met1-tRNA(AUG1) + 14 Met2-tRNA(AUG) + 10 Phe-tRNA(UUC) + 21 Phe-tRNA(UUU) + 6 Pro-tRNA(CCA) + 6 Pro-tRNA(CCC) + 11 Pro-tRNA(CCU) + 4 Ser-tRNA(AGC) + 13 Ser-tRNA(UCA) + 6 Ser-tRNA(UCC) + 4 Ser-tRNA(UCG) + 8 Ser-tRNA(UCU) + 19 Thr-tRNA(ACA) + 6 Thr-tRNA(ACC) + 8 Thr-tRNA(ACU) + 6 Trp-tRNA(UGG) + 9 Tyr-tRNA(UAC) + 7 Tyr-tRNA(UAU) + 12 Val-tRNA(GUA) + 7 Val-tRNA(GUC) + 5 Val-tRNA(GUG) + 20 Val-tRNA(GUU) + 9 Arg-tRNA(AGG) + 2 Arg-tRNA(CGC) + 3 Arg-tRNA(CGG) + Cys-tRNA(UGC) + 5 Cys-tRNA(UGU) + 5 Gly-tRNA(GGA) + Pro-tRNA(CCG) + 6 Ser-tRNA(AGU) + 4 Thr-tRNA(ACG) => 2456 H+ + 2456 phosphate + 1242 ADP + 1214 GDP + 35 tRNA(AAA) + 5 tRNA(AAC) + 24 tRNA(AAG) + 26 tRNA(AAU) + 19 tRNA(ACA) + 6 tRNA(ACC) + 8 tRNA(ACU) + 18 tRNA(AGA) + 4 tRNA(AGC) + 9 tRNA(AUA) + 5 tRNA(AUC) + 14 tRNA(AUG) + tRNA(AUG1) + 22 tRNA(AUU) + 11 tRNA(CAA) + 2 tRNA(CAC) + 6 tRNA(CAG) + 4 tRNA(CAU) + 6 tRNA(CCA) + 6 tRNA(CCC) + 11 tRNA(CCU) + 3 tRNA(CGU) + 8 tRNA(CUA) + 7 tRNA(CUC) + 8 tRNA(CUG) + 11 tRNA(CUU) + 33 tRNA(GAA) + 9 tRNA(GAC) + 12 tRNA(GAG) + 27 tRNA(GAU) + 12 tRNA(GCA) + 5 tRNA(GCC) + 5 tRNA(GCG) + 9 tRNA(GCU) + 5 tRNA(GGC) + 4 tRNA(GGG) + 12 tRNA(GGU) + 12 tRNA(GUA) + 7 tRNA(GUC) + 5 tRNA(GUG) + 20 tRNA(GUU) + 9 tRNA(UAC) + 7 tRNA(UAU) + 13 tRNA(UCA) + 6 tRNA(UCC) + 4 tRNA(UCG) + 8 tRNA(UCU) + 6 tRNA(UGG) + 12 tRNA(UUA) + 10 tRNA(UUC) + 18 tRNA(UUG) + 21 tRNA(UUU) + 4 tRNA(ACG) + 9 tRNA(AGG) + 6 tRNA(AGU) + tRNA(CCG) + 2 tRNA(CGC) + 3 tRNA(CGG) + 5 tRNA(GGA) + tRNA(UGC) + 5 tRNA(UGU) + YFL002C_peptide  (cytoplasm)
   Genes: Ribosome

15728. YFL002C folding (YFL002C_folding_cytoplasm)
   YFL002C_peptide => YFL002C_folding  (cytoplasm)

15729. YFL002C Misfolding (YFL002C_misfolding_cytoplasm)
   YFL002C_folding => YFL002C_misfolding  (cytoplasm)

15730. YFL002C refolding (YFL002C_refolding_cytoplasm)
   YFL002C_misfolding => YFL002C_folding  (cytoplasm)

15731. YFL002C Misfolding degradation (YFL002C_degradation_misfolding_cytoplasm)
   YFL002C_misfolding => YFL002C_subunit  (cytoplasm)

15732. degradation of YFL002C Peptide (YFL002C_subunit_degradation)
   787 H2O + 787 ATP + YFL002C_subunit => 787 H+ + 787 phosphate + 45 L-glutamate + 15 L-methionine + 31 L-alanine + 17 L-glutamine + 787 ADP + 36 L-aspartate + 26 L-glycine + 35 L-arginine + 31 L-asparagine + 41 L-serine + 6 L-cysteine + 6 L-histidine + 36 L-isoleucine + 24 L-proline + 37 L-threonine + 6 L-tryptophan + 16 L-tyrosine + 64 L-leucine + 59 L-lysine + 31 L-phenylalanine + 44 L-valine  (cytoplasm)
   Genes: Proteasome

15733. biosynthesis of YFR001W Peptide (YFR001W_translation)
   828 H2O + 418 ATP + 410 GTP + 4 Ala-tRNA(GCA) + Ala-tRNA(GCC) + 3 Ala-tRNA(GCG) + 8 Ala-tRNA(GCU) + 10 Arg-tRNA(AGA) + 4 Arg-tRNA(CGU) + 2 Asn-tRNA(AAC) + 6 Asn-tRNA(AAU) + 6 Asp-tRNA(GAC) + 5 Asp-tRNA(GAU) + 6 Gln-tRNA(CAA) + 2 Gln-tRNA(CAG) + 14 Glu-tRNA(GAA) + 5 Glu-tRNA(GAG) + Gly-tRNA(GGG) + 4 Gly-tRNA(GGU) + His-tRNA(CAU) + 5 Ile-tRNA(AUA) + Ile-tRNA(AUC) + 5 Ile-tRNA(AUU) + 2 Leu-tRNA(CUA) + Leu-tRNA(CUC) + 2 Leu-tRNA(CUG) + 4 Leu-tRNA(CUU) + 3 Leu-tRNA(UUA) + 4 Leu-tRNA(UUG) + 22 Lys-tRNA(AAA) + 19 Lys-tRNA(AAG) + Met1-tRNA(AUG1) + Met2-tRNA(AUG) + Phe-tRNA(UUC) + 2 Phe-tRNA(UUU) + 3 Pro-tRNA(CCA) + 3 Pro-tRNA(CCU) + 2 Ser-tRNA(UCA) + 7 Ser-tRNA(UCU) + 2 Thr-tRNA(ACA) + 2 Thr-tRNA(ACC) + 5 Thr-tRNA(ACU) + Tyr-tRNA(UAC) + 2 Tyr-tRNA(UAU) + Val-tRNA(GUA) + 3 Val-tRNA(GUC) + Val-tRNA(GUG) + 4 Val-tRNA(GUU) + 5 Arg-tRNA(AGG) + 2 Gly-tRNA(GGA) + Pro-tRNA(CCG) + 4 Ser-tRNA(AGU) + Arg-tRNA(CGA) => 828 H+ + 828 phosphate + 418 ADP + 410 GDP + 22 tRNA(AAA) + 2 tRNA(AAC) + 19 tRNA(AAG) + 6 tRNA(AAU) + 2 tRNA(ACA) + 2 tRNA(ACC) + 5 tRNA(ACU) + 10 tRNA(AGA) + 5 tRNA(AUA) + tRNA(AUC) + tRNA(AUG) + tRNA(AUG1) + 5 tRNA(AUU) + 6 tRNA(CAA) + 2 tRNA(CAG) + tRNA(CAU) + 3 tRNA(CCA) + 3 tRNA(CCU) + 4 tRNA(CGU) + 2 tRNA(CUA) + tRNA(CUC) + 2 tRNA(CUG) + 4 tRNA(CUU) + 14 tRNA(GAA) + 6 tRNA(GAC) + 5 tRNA(GAG) + 5 tRNA(GAU) + 4 tRNA(GCA) + tRNA(GCC) + 3 tRNA(GCG) + 8 tRNA(GCU) + tRNA(GGG) + 4 tRNA(GGU) + tRNA(GUA) + 3 tRNA(GUC) + tRNA(GUG) + 4 tRNA(GUU) + tRNA(UAC) + 2 tRNA(UAU) + 2 tRNA(UCA) + 7 tRNA(UCU) + 3 tRNA(UUA) + tRNA(UUC) + 4 tRNA(UUG) + 2 tRNA(UUU) + 5 tRNA(AGG) + 4 tRNA(AGU) + tRNA(CCG) + 2 tRNA(GGA) + tRNA(CGA) + YFR001W_peptide  (cytoplasm)
   Genes: Ribosome

15734. YFR001W folding (YFR001W_folding_cytoplasm)
   YFR001W_peptide => YFR001W_folding  (cytoplasm)

15735. YFR001W Misfolding (YFR001W_misfolding_cytoplasm)
   YFR001W_folding => YFR001W_misfolding  (cytoplasm)

15736. YFR001W refolding (YFR001W_refolding_cytoplasm)
   YFR001W_misfolding => YFR001W_folding  (cytoplasm)

15737. YFR001W Misfolding degradation (YFR001W_degradation_misfolding_cytoplasm)
   YFR001W_misfolding => YFR001W_subunit  (cytoplasm)

15738. degradation of YFR001W Peptide (YFR001W_subunit_degradation)
   265 H2O + 265 ATP + YFR001W_subunit => 265 H+ + 265 phosphate + 19 L-glutamate + 2 L-methionine + 16 L-alanine + 8 L-glutamine + 265 ADP + 11 L-aspartate + 7 L-glycine + 20 L-arginine + 8 L-asparagine + 13 L-serine + L-histidine + 11 L-isoleucine + 7 L-proline + 9 L-threonine + 3 L-tyrosine + 16 L-leucine + 41 L-lysine + 3 L-phenylalanine + 9 L-valine  (cytoplasm)
   Genes: Proteasome

15739. biosynthesis of YDL031W Peptide (YDL031W_translation)
   4052 H2O + 2060 ATP + 1992 GTP + 26 Ala-tRNA(GCA) + 11 Ala-tRNA(GCC) + 13 Ala-tRNA(GCG) + 22 Ala-tRNA(GCU) + 30 Arg-tRNA(AGA) + 11 Arg-tRNA(CGU) + 23 Asn-tRNA(AAC) + 34 Asn-tRNA(AAU) + 20 Asp-tRNA(GAC) + 53 Asp-tRNA(GAU) + 35 Gln-tRNA(CAA) + 8 Gln-tRNA(CAG) + 58 Glu-tRNA(GAA) + 18 Glu-tRNA(GAG) + 8 Gly-tRNA(GGC) + 3 Gly-tRNA(GGG) + 34 Gly-tRNA(GGU) + 3 His-tRNA(CAC) + 9 His-tRNA(CAU) + 7 Ile-tRNA(AUA) + 11 Ile-tRNA(AUC) + 30 Ile-tRNA(AUU) + 12 Leu-tRNA(CUA) + 6 Leu-tRNA(CUC) + 6 Leu-tRNA(CUG) + 10 Leu-tRNA(CUU) + 27 Leu-tRNA(UUA) + 32 Leu-tRNA(UUG) + 58 Lys-tRNA(AAA) + 51 Lys-tRNA(AAG) + Met1-tRNA(AUG1) + 22 Met2-tRNA(AUG) + 14 Phe-tRNA(UUC) + 27 Phe-tRNA(UUU) + 17 Pro-tRNA(CCA) + 4 Pro-tRNA(CCC) + 14 Pro-tRNA(CCU) + 8 Ser-tRNA(AGC) + 12 Ser-tRNA(UCA) + 14 Ser-tRNA(UCC) + 5 Ser-tRNA(UCG) + 15 Ser-tRNA(UCU) + 16 Thr-tRNA(ACA) + 8 Thr-tRNA(ACC) + 18 Thr-tRNA(ACU) + 5 Trp-tRNA(UGG) + 14 Tyr-tRNA(UAC) + 13 Tyr-tRNA(UAU) + 6 Val-tRNA(GUA) + 9 Val-tRNA(GUC) + 10 Val-tRNA(GUG) + 23 Val-tRNA(GUU) + 13 Arg-tRNA(AGG) + 3 Arg-tRNA(CGC) + Cys-tRNA(UGC) + Cys-tRNA(UGU) + 8 Gly-tRNA(GGA) + 4 Pro-tRNA(CCG) + 17 Ser-tRNA(AGU) + 2 Thr-tRNA(ACG) + 2 Arg-tRNA(CGA) => 4052 H+ + 4052 phosphate + 2060 ADP + 1992 GDP + 58 tRNA(AAA) + 23 tRNA(AAC) + 51 tRNA(AAG) + 34 tRNA(AAU) + 16 tRNA(ACA) + 8 tRNA(ACC) + 18 tRNA(ACU) + 30 tRNA(AGA) + 8 tRNA(AGC) + 7 tRNA(AUA) + 11 tRNA(AUC) + 22 tRNA(AUG) + tRNA(AUG1) + 30 tRNA(AUU) + 35 tRNA(CAA) + 3 tRNA(CAC) + 8 tRNA(CAG) + 9 tRNA(CAU) + 17 tRNA(CCA) + 4 tRNA(CCC) + 14 tRNA(CCU) + 11 tRNA(CGU) + 12 tRNA(CUA) + 6 tRNA(CUC) + 6 tRNA(CUG) + 10 tRNA(CUU) + 58 tRNA(GAA) + 20 tRNA(GAC) + 18 tRNA(GAG) + 53 tRNA(GAU) + 26 tRNA(GCA) + 11 tRNA(GCC) + 13 tRNA(GCG) + 22 tRNA(GCU) + 8 tRNA(GGC) + 3 tRNA(GGG) + 34 tRNA(GGU) + 6 tRNA(GUA) + 9 tRNA(GUC) + 10 tRNA(GUG) + 23 tRNA(GUU) + 14 tRNA(UAC) + 13 tRNA(UAU) + 12 tRNA(UCA) + 14 tRNA(UCC) + 5 tRNA(UCG) + 15 tRNA(UCU) + 5 tRNA(UGG) + 27 tRNA(UUA) + 14 tRNA(UUC) + 32 tRNA(UUG) + 27 tRNA(UUU) + 2 tRNA(ACG) + 13 tRNA(AGG) + 17 tRNA(AGU) + 4 tRNA(CCG) + 3 tRNA(CGC) + 8 tRNA(GGA) + tRNA(UGC) + tRNA(UGU) + 2 tRNA(CGA) + YDL031W_peptide  (cytoplasm)
   Genes: Ribosome

15740. YDL031W folding (YDL031W_folding_cytoplasm)
   YDL031W_peptide => YDL031W_folding  (cytoplasm)

15741. YDL031W Misfolding (YDL031W_misfolding_cytoplasm)
   YDL031W_folding => YDL031W_misfolding  (cytoplasm)

15742. YDL031W refolding (YDL031W_refolding_cytoplasm)
   YDL031W_misfolding => YDL031W_folding  (cytoplasm)

15743. YDL031W Misfolding degradation (YDL031W_degradation_misfolding_cytoplasm)
   YDL031W_misfolding => YDL031W_subunit  (cytoplasm)

15744. degradation of YDL031W Peptide (YDL031W_subunit_degradation)
   1293 H2O + 1293 ATP + YDL031W_subunit => 1293 H+ + 1293 phosphate + 76 L-glutamate + 23 L-methionine + 72 L-alanine + 43 L-glutamine + 1293 ADP + 73 L-aspartate + 53 L-glycine + 59 L-arginine + 57 L-asparagine + 71 L-serine + 2 L-cysteine + 12 L-histidine + 48 L-isoleucine + 39 L-proline + 44 L-threonine + 5 L-tryptophan + 27 L-tyrosine + 93 L-leucine + 109 L-lysine + 41 L-phenylalanine + 48 L-valine  (cytoplasm)
   Genes: Proteasome

15745. biosynthesis of YDR060W Peptide (YDR060W_translation)
   4229 H2O + 2177 ATP + 2052 GTP + 20 Ala-tRNA(GCA) + 10 Ala-tRNA(GCC) + 4 Ala-tRNA(GCG) + 22 Ala-tRNA(GCU) + 18 Arg-tRNA(AGA) + 6 Arg-tRNA(CGU) + 30 Asn-tRNA(AAC) + 35 Asn-tRNA(AAU) + 36 Asp-tRNA(GAC) + 60 Asp-tRNA(GAU) + 34 Gln-tRNA(CAA) + 11 Gln-tRNA(CAG) + 72 Glu-tRNA(GAA) + 25 Glu-tRNA(GAG) + 11 Gly-tRNA(GGC) + Gly-tRNA(GGG) + 16 Gly-tRNA(GGU) + 7 His-tRNA(CAC) + 10 His-tRNA(CAU) + 9 Ile-tRNA(AUA) + 14 Ile-tRNA(AUC) + 29 Ile-tRNA(AUU) + 13 Leu-tRNA(CUA) + 6 Leu-tRNA(CUC) + 9 Leu-tRNA(CUG) + 12 Leu-tRNA(CUU) + 34 Leu-tRNA(UUA) + 22 Leu-tRNA(UUG) + 62 Lys-tRNA(AAA) + 46 Lys-tRNA(AAG) + Met1-tRNA(AUG1) + 10 Met2-tRNA(AUG) + 26 Phe-tRNA(UUC) + 20 Phe-tRNA(UUU) + 13 Pro-tRNA(CCA) + 4 Pro-tRNA(CCC) + 7 Pro-tRNA(CCU) + 11 Ser-tRNA(AGC) + 21 Ser-tRNA(UCA) + 10 Ser-tRNA(UCC) + 9 Ser-tRNA(UCG) + 27 Ser-tRNA(UCU) + 13 Thr-tRNA(ACA) + 14 Thr-tRNA(ACC) + 21 Thr-tRNA(ACU) + 5 Trp-tRNA(UGG) + 11 Tyr-tRNA(UAC) + 20 Tyr-tRNA(UAU) + 13 Val-tRNA(GUA) + 10 Val-tRNA(GUC) + 6 Val-tRNA(GUG) + 22 Val-tRNA(GUU) + 2 Arg-tRNA(AGG) + Arg-tRNA(CGC) + 2 Cys-tRNA(UGU) + 9 Gly-tRNA(GGA) + 4 Pro-tRNA(CCG) + 22 Ser-tRNA(AGU) + 3 Thr-tRNA(ACG) + 4 Arg-tRNA(CGA) => 4229 H+ + 4229 phosphate + 2177 ADP + 2052 GDP + 62 tRNA(AAA) + 30 tRNA(AAC) + 46 tRNA(AAG) + 35 tRNA(AAU) + 13 tRNA(ACA) + 14 tRNA(ACC) + 21 tRNA(ACU) + 18 tRNA(AGA) + 11 tRNA(AGC) + 9 tRNA(AUA) + 14 tRNA(AUC) + 10 tRNA(AUG) + tRNA(AUG1) + 29 tRNA(AUU) + 34 tRNA(CAA) + 7 tRNA(CAC) + 11 tRNA(CAG) + 10 tRNA(CAU) + 13 tRNA(CCA) + 4 tRNA(CCC) + 7 tRNA(CCU) + 6 tRNA(CGU) + 13 tRNA(CUA) + 6 tRNA(CUC) + 9 tRNA(CUG) + 12 tRNA(CUU) + 72 tRNA(GAA) + 36 tRNA(GAC) + 25 tRNA(GAG) + 60 tRNA(GAU) + 20 tRNA(GCA) + 10 tRNA(GCC) + 4 tRNA(GCG) + 22 tRNA(GCU) + 11 tRNA(GGC) + tRNA(GGG) + 16 tRNA(GGU) + 13 tRNA(GUA) + 10 tRNA(GUC) + 6 tRNA(GUG) + 22 tRNA(GUU) + 11 tRNA(UAC) + 20 tRNA(UAU) + 21 tRNA(UCA) + 10 tRNA(UCC) + 9 tRNA(UCG) + 27 tRNA(UCU) + 5 tRNA(UGG) + 34 tRNA(UUA) + 26 tRNA(UUC) + 22 tRNA(UUG) + 20 tRNA(UUU) + 3 tRNA(ACG) + 2 tRNA(AGG) + 22 tRNA(AGU) + 4 tRNA(CCG) + tRNA(CGC) + 9 tRNA(GGA) + 2 tRNA(UGU) + 4 tRNA(CGA) + YDR060W_peptide  (cytoplasm)
   Genes: Ribosome

15746. YDR060W folding (YDR060W_folding_cytoplasm)
   YDR060W_peptide => YDR060W_folding  (cytoplasm)

15747. YDR060W Misfolding (YDR060W_misfolding_cytoplasm)
   YDR060W_folding => YDR060W_misfolding  (cytoplasm)

15748. YDR060W refolding (YDR060W_refolding_cytoplasm)
   YDR060W_misfolding => YDR060W_folding  (cytoplasm)

15749. YDR060W Misfolding degradation (YDR060W_degradation_misfolding_cytoplasm)
   YDR060W_misfolding => YDR060W_subunit  (cytoplasm)

15750. degradation of YDR060W Peptide (YDR060W_subunit_degradation)
   1332 H2O + 1332 ATP + YDR060W_subunit => 1332 H+ + 1332 phosphate + 97 L-glutamate + 11 L-methionine + 56 L-alanine + 45 L-glutamine + 1332 ADP + 96 L-aspartate + 37 L-glycine + 31 L-arginine + 65 L-asparagine + 100 L-serine + 2 L-cysteine + 17 L-histidine + 52 L-isoleucine + 28 L-proline + 51 L-threonine + 5 L-tryptophan + 31 L-tyrosine + 96 L-leucine + 108 L-lysine + 46 L-phenylalanine + 51 L-valine  (cytoplasm)
   Genes: Proteasome

15751. biosynthesis of YDR087C Peptide (YDR087C_translation)
   1151 H2O + 593 ATP + 558 GTP + 8 Ala-tRNA(GCA) + 2 Ala-tRNA(GCC) + Ala-tRNA(GCG) + Ala-tRNA(GCU) + 9 Arg-tRNA(AGA) + 2 Arg-tRNA(CGU) + 10 Asn-tRNA(AAC) + 6 Asn-tRNA(AAU) + 10 Asp-tRNA(GAC) + 13 Asp-tRNA(GAU) + 6 Gln-tRNA(CAA) + 3 Gln-tRNA(CAG) + 19 Glu-tRNA(GAA) + 12 Glu-tRNA(GAG) + Gly-tRNA(GGC) + 2 Gly-tRNA(GGG) + 2 Gly-tRNA(GGU) + 3 His-tRNA(CAU) + 3 Ile-tRNA(AUA) + 4 Ile-tRNA(AUC) + 8 Ile-tRNA(AUU) + 4 Leu-tRNA(CUA) + Leu-tRNA(CUC) + 3 Leu-tRNA(CUG) + 6 Leu-tRNA(CUU) + 8 Leu-tRNA(UUA) + 9 Leu-tRNA(UUG) + 16 Lys-tRNA(AAA) + 13 Lys-tRNA(AAG) + Met1-tRNA(AUG1) + 3 Met2-tRNA(AUG) + 6 Phe-tRNA(UUC) + 8 Phe-tRNA(UUU) + 3 Pro-tRNA(CCA) + 4 Pro-tRNA(CCU) + 3 Ser-tRNA(AGC) + 4 Ser-tRNA(UCC) + 2 Ser-tRNA(UCG) + Ser-tRNA(UCU) + 2 Thr-tRNA(ACA) + 5 Thr-tRNA(ACC) + Thr-tRNA(ACU) + 9 Trp-tRNA(UGG) + 3 Tyr-tRNA(UAC) + 7 Tyr-tRNA(UAU) + 2 Val-tRNA(GUA) + 4 Val-tRNA(GUC) + 3 Val-tRNA(GUG) + 3 Val-tRNA(GUU) + 4 Arg-tRNA(AGG) + Arg-tRNA(CGC) + Cys-tRNA(UGC) + 4 Gly-tRNA(GGA) + 7 Ser-tRNA(AGU) + 2 Thr-tRNA(ACG) => 1151 H+ + 1151 phosphate + 593 ADP + 558 GDP + 16 tRNA(AAA) + 10 tRNA(AAC) + 13 tRNA(AAG) + 6 tRNA(AAU) + 2 tRNA(ACA) + 5 tRNA(ACC) + tRNA(ACU) + 9 tRNA(AGA) + 3 tRNA(AGC) + 3 tRNA(AUA) + 4 tRNA(AUC) + 3 tRNA(AUG) + tRNA(AUG1) + 8 tRNA(AUU) + 6 tRNA(CAA) + 3 tRNA(CAG) + 3 tRNA(CAU) + 3 tRNA(CCA) + 4 tRNA(CCU) + 2 tRNA(CGU) + 4 tRNA(CUA) + tRNA(CUC) + 3 tRNA(CUG) + 6 tRNA(CUU) + 19 tRNA(GAA) + 10 tRNA(GAC) + 12 tRNA(GAG) + 13 tRNA(GAU) + 8 tRNA(GCA) + 2 tRNA(GCC) + tRNA(GCG) + tRNA(GCU) + tRNA(GGC) + 2 tRNA(GGG) + 2 tRNA(GGU) + 2 tRNA(GUA) + 4 tRNA(GUC) + 3 tRNA(GUG) + 3 tRNA(GUU) + 3 tRNA(UAC) + 7 tRNA(UAU) + 4 tRNA(UCC) + 2 tRNA(UCG) + tRNA(UCU) + 9 tRNA(UGG) + 8 tRNA(UUA) + 6 tRNA(UUC) + 9 tRNA(UUG) + 8 tRNA(UUU) + 2 tRNA(ACG) + 4 tRNA(AGG) + 7 tRNA(AGU) + tRNA(CGC) + 4 tRNA(GGA) + tRNA(UGC) + YDR087C_peptide  (cytoplasm)
   Genes: Ribosome

15752. YDR087C folding (YDR087C_folding_cytoplasm)
   YDR087C_peptide => YDR087C_folding  (cytoplasm)

15753. YDR087C Misfolding (YDR087C_misfolding_cytoplasm)
   YDR087C_folding => YDR087C_misfolding  (cytoplasm)

15754. YDR087C refolding (YDR087C_refolding_cytoplasm)
   YDR087C_misfolding => YDR087C_folding  (cytoplasm)

15755. YDR087C Misfolding degradation (YDR087C_degradation_misfolding_cytoplasm)
   YDR087C_misfolding => YDR087C_subunit  (cytoplasm)

15756. degradation of YDR087C Peptide (YDR087C_subunit_degradation)
   361 H2O + 361 ATP + YDR087C_subunit => 361 H+ + 361 phosphate + 31 L-glutamate + 4 L-methionine + 12 L-alanine + 9 L-glutamine + 361 ADP + 23 L-aspartate + 9 L-glycine + 16 L-arginine + 16 L-asparagine + 17 L-serine + L-cysteine + 3 L-histidine + 15 L-isoleucine + 7 L-proline + 10 L-threonine + 9 L-tryptophan + 10 L-tyrosine + 31 L-leucine + 29 L-lysine + 14 L-phenylalanine + 12 L-valine  (cytoplasm)
   Genes: Proteasome

15757. biosynthesis of YDR101C Peptide (YDR101C_translation)
   2408 H2O + 1220 ATP + 1188 GTP + 8 Ala-tRNA(GCA) + 8 Ala-tRNA(GCC) + Ala-tRNA(GCG) + 18 Ala-tRNA(GCU) + 15 Arg-tRNA(AGA) + 3 Arg-tRNA(CGU) + 9 Asn-tRNA(AAC) + 14 Asn-tRNA(AAU) + 7 Asp-tRNA(GAC) + 24 Asp-tRNA(GAU) + 21 Gln-tRNA(CAA) + 6 Gln-tRNA(CAG) + 27 Glu-tRNA(GAA) + 7 Glu-tRNA(GAG) + 5 Gly-tRNA(GGC) + 7 Gly-tRNA(GGG) + 19 Gly-tRNA(GGU) + 6 His-tRNA(CAC) + 9 His-tRNA(CAU) + 3 Ile-tRNA(AUA) + 9 Ile-tRNA(AUC) + 26 Ile-tRNA(AUU) + 9 Leu-tRNA(CUA) + Leu-tRNA(CUC) + 3 Leu-tRNA(CUG) + 6 Leu-tRNA(CUU) + 31 Leu-tRNA(UUA) + 18 Leu-tRNA(UUG) + 20 Lys-tRNA(AAA) + 20 Lys-tRNA(AAG) + Met1-tRNA(AUG1) + 8 Met2-tRNA(AUG) + 6 Phe-tRNA(UUC) + 6 Phe-tRNA(UUU) + 14 Pro-tRNA(CCA) + 5 Pro-tRNA(CCC) + 6 Pro-tRNA(CCU) + 2 Ser-tRNA(AGC) + 10 Ser-tRNA(UCA) + 5 Ser-tRNA(UCC) + 3 Ser-tRNA(UCG) + 23 Ser-tRNA(UCU) + 11 Thr-tRNA(ACA) + 16 Thr-tRNA(ACC) + 23 Thr-tRNA(ACU) + 6 Trp-tRNA(UGG) + 5 Tyr-tRNA(UAC) + 10 Tyr-tRNA(UAU) + 6 Val-tRNA(GUA) + 3 Val-tRNA(GUC) + 5 Val-tRNA(GUG) + 26 Val-tRNA(GUU) + 3 Arg-tRNA(AGG) + Arg-tRNA(CGC) + Arg-tRNA(CGG) + Cys-tRNA(UGC) + 8 Cys-tRNA(UGU) + 7 Gly-tRNA(GGA) + 2 Pro-tRNA(CCG) + 8 Ser-tRNA(AGU) + 2 Thr-tRNA(ACG) => 2408 H+ + 2408 phosphate + 1220 ADP + 1188 GDP + 20 tRNA(AAA) + 9 tRNA(AAC) + 20 tRNA(AAG) + 14 tRNA(AAU) + 11 tRNA(ACA) + 16 tRNA(ACC) + 23 tRNA(ACU) + 15 tRNA(AGA) + 2 tRNA(AGC) + 3 tRNA(AUA) + 9 tRNA(AUC) + 8 tRNA(AUG) + tRNA(AUG1) + 26 tRNA(AUU) + 21 tRNA(CAA) + 6 tRNA(CAC) + 6 tRNA(CAG) + 9 tRNA(CAU) + 14 tRNA(CCA) + 5 tRNA(CCC) + 6 tRNA(CCU) + 3 tRNA(CGU) + 9 tRNA(CUA) + tRNA(CUC) + 3 tRNA(CUG) + 6 tRNA(CUU) + 27 tRNA(GAA) + 7 tRNA(GAC) + 7 tRNA(GAG) + 24 tRNA(GAU) + 8 tRNA(GCA) + 8 tRNA(GCC) + tRNA(GCG) + 18 tRNA(GCU) + 5 tRNA(GGC) + 7 tRNA(GGG) + 19 tRNA(GGU) + 6 tRNA(GUA) + 3 tRNA(GUC) + 5 tRNA(GUG) + 26 tRNA(GUU) + 5 tRNA(UAC) + 10 tRNA(UAU) + 10 tRNA(UCA) + 5 tRNA(UCC) + 3 tRNA(UCG) + 23 tRNA(UCU) + 6 tRNA(UGG) + 31 tRNA(UUA) + 6 tRNA(UUC) + 18 tRNA(UUG) + 6 tRNA(UUU) + 2 tRNA(ACG) + 3 tRNA(AGG) + 8 tRNA(AGU) + 2 tRNA(CCG) + tRNA(CGC) + tRNA(CGG) + 7 tRNA(GGA) + tRNA(UGC) + 8 tRNA(UGU) + YDR101C_peptide  (cytoplasm)
   Genes: Ribosome

15758. YDR101C folding (YDR101C_folding_cytoplasm)
   YDR101C_peptide => YDR101C_folding  (cytoplasm)

15759. YDR101C Misfolding (YDR101C_misfolding_cytoplasm)
   YDR101C_folding => YDR101C_misfolding  (cytoplasm)

15760. YDR101C refolding (YDR101C_refolding_cytoplasm)
   YDR101C_misfolding => YDR101C_folding  (cytoplasm)

15761. YDR101C Misfolding degradation (YDR101C_degradation_misfolding_cytoplasm)
   YDR101C_misfolding => YDR101C_subunit  (cytoplasm)

15762. degradation of YDR101C Peptide (YDR101C_subunit_degradation)
   770 H2O + 770 ATP + YDR101C_subunit => 770 H+ + 770 phosphate + 34 L-glutamate + 9 L-methionine + 35 L-alanine + 27 L-glutamine + 770 ADP + 31 L-aspartate + 38 L-glycine + 23 L-arginine + 23 L-asparagine + 51 L-serine + 9 L-cysteine + 15 L-histidine + 38 L-isoleucine + 27 L-proline + 52 L-threonine + 6 L-tryptophan + 15 L-tyrosine + 68 L-leucine + 40 L-lysine + 12 L-phenylalanine + 40 L-valine  (cytoplasm)
   Genes: Proteasome

15763. biosynthesis of YDR312W Peptide (YDR312W_translation)
   1855 H2O + 947 ATP + 908 GTP + 5 Ala-tRNA(GCA) + 4 Ala-tRNA(GCC) + Ala-tRNA(GCG) + 10 Ala-tRNA(GCU) + 18 Arg-tRNA(AGA) + 4 Arg-tRNA(CGU) + 5 Asn-tRNA(AAC) + 16 Asn-tRNA(AAU) + 8 Asp-tRNA(GAC) + 24 Asp-tRNA(GAU) + 14 Gln-tRNA(CAA) + 8 Gln-tRNA(CAG) + 36 Glu-tRNA(GAA) + 7 Glu-tRNA(GAG) + 2 Gly-tRNA(GGC) + 3 Gly-tRNA(GGG) + 8 Gly-tRNA(GGU) + 2 His-tRNA(CAC) + 10 His-tRNA(CAU) + 4 Ile-tRNA(AUA) + 9 Ile-tRNA(AUC) + 12 Ile-tRNA(AUU) + 7 Leu-tRNA(CUA) + 7 Leu-tRNA(CUG) + 2 Leu-tRNA(CUU) + 12 Leu-tRNA(UUA) + 9 Leu-tRNA(UUG) + 36 Lys-tRNA(AAA) + 16 Lys-tRNA(AAG) + Met1-tRNA(AUG1) + 11 Met2-tRNA(AUG) + 5 Phe-tRNA(UUC) + 8 Phe-tRNA(UUU) + 8 Pro-tRNA(CCA) + 2 Pro-tRNA(CCC) + 8 Pro-tRNA(CCU) + 2 Ser-tRNA(AGC) + 7 Ser-tRNA(UCA) + 4 Ser-tRNA(UCC) + 8 Ser-tRNA(UCG) + 11 Ser-tRNA(UCU) + 7 Thr-tRNA(ACA) + 10 Thr-tRNA(ACU) + 5 Tyr-tRNA(UAU) + 10 Val-tRNA(GUA) + 2 Val-tRNA(GUC) + 8 Val-tRNA(GUG) + 10 Val-tRNA(GUU) + 3 Arg-tRNA(AGG) + 3 Arg-tRNA(CGC) + 2 Cys-tRNA(UGU) + 5 Gly-tRNA(GGA) + 2 Pro-tRNA(CCG) + 5 Ser-tRNA(AGU) + 4 Thr-tRNA(ACG) + 3 Arg-tRNA(CGA) => 1855 H+ + 1855 phosphate + 947 ADP + 908 GDP + 36 tRNA(AAA) + 5 tRNA(AAC) + 16 tRNA(AAG) + 16 tRNA(AAU) + 7 tRNA(ACA) + 10 tRNA(ACU) + 18 tRNA(AGA) + 2 tRNA(AGC) + 4 tRNA(AUA) + 9 tRNA(AUC) + 11 tRNA(AUG) + tRNA(AUG1) + 12 tRNA(AUU) + 14 tRNA(CAA) + 2 tRNA(CAC) + 8 tRNA(CAG) + 10 tRNA(CAU) + 8 tRNA(CCA) + 2 tRNA(CCC) + 8 tRNA(CCU) + 4 tRNA(CGU) + 7 tRNA(CUA) + 7 tRNA(CUG) + 2 tRNA(CUU) + 36 tRNA(GAA) + 8 tRNA(GAC) + 7 tRNA(GAG) + 24 tRNA(GAU) + 5 tRNA(GCA) + 4 tRNA(GCC) + tRNA(GCG) + 10 tRNA(GCU) + 2 tRNA(GGC) + 3 tRNA(GGG) + 8 tRNA(GGU) + 10 tRNA(GUA) + 2 tRNA(GUC) + 8 tRNA(GUG) + 10 tRNA(GUU) + 5 tRNA(UAU) + 7 tRNA(UCA) + 4 tRNA(UCC) + 8 tRNA(UCG) + 11 tRNA(UCU) + 12 tRNA(UUA) + 5 tRNA(UUC) + 9 tRNA(UUG) + 8 tRNA(UUU) + 4 tRNA(ACG) + 3 tRNA(AGG) + 5 tRNA(AGU) + 2 tRNA(CCG) + 3 tRNA(CGC) + 5 tRNA(GGA) + 2 tRNA(UGU) + 3 tRNA(CGA) + YDR312W_peptide  (cytoplasm)
   Genes: Ribosome

15764. YDR312W folding (YDR312W_folding_cytoplasm)
   YDR312W_peptide => YDR312W_folding  (cytoplasm)

15765. YDR312W Misfolding (YDR312W_misfolding_cytoplasm)
   YDR312W_folding => YDR312W_misfolding  (cytoplasm)

15766. YDR312W refolding (YDR312W_refolding_cytoplasm)
   YDR312W_misfolding => YDR312W_folding  (cytoplasm)

15767. YDR312W Misfolding degradation (YDR312W_degradation_misfolding_cytoplasm)
   YDR312W_misfolding => YDR312W_subunit  (cytoplasm)

15768. degradation of YDR312W Peptide (YDR312W_subunit_degradation)
   588 H2O + 588 ATP + YDR312W_subunit => 588 H+ + 588 phosphate + 43 L-glutamate + 12 L-methionine + 20 L-alanine + 22 L-glutamine + 588 ADP + 32 L-aspartate + 18 L-glycine + 31 L-arginine + 21 L-asparagine + 37 L-serine + 2 L-cysteine + 12 L-histidine + 25 L-isoleucine + 20 L-proline + 21 L-threonine + 5 L-tyrosine + 37 L-leucine + 52 L-lysine + 13 L-phenylalanine + 30 L-valine  (cytoplasm)
   Genes: Proteasome

15769. biosynthesis of YDR412W Peptide (YDR412W_translation)
   1006 H2O + 534 ATP + 472 GTP + 4 Ala-tRNA(GCA) + 2 Ala-tRNA(GCC) + 2 Ala-tRNA(GCG) + 3 Ala-tRNA(GCU) + 11 Arg-tRNA(AGA) + 3 Arg-tRNA(CGU) + 7 Asn-tRNA(AAC) + 9 Asn-tRNA(AAU) + 5 Asp-tRNA(GAC) + 14 Asp-tRNA(GAU) + 8 Gln-tRNA(CAA) + 6 Gln-tRNA(CAG) + 17 Glu-tRNA(GAA) + 10 Glu-tRNA(GAG) + 4 Gly-tRNA(GGC) + Gly-tRNA(GGG) + Gly-tRNA(GGU) + 3 His-tRNA(CAC) + 4 Ile-tRNA(AUA) + 2 Ile-tRNA(AUC) + 4 Ile-tRNA(AUU) + Leu-tRNA(CUA) + Leu-tRNA(CUC) + 2 Leu-tRNA(CUG) + 3 Leu-tRNA(CUU) + 4 Leu-tRNA(UUA) + 7 Leu-tRNA(UUG) + 15 Lys-tRNA(AAA) + 21 Lys-tRNA(AAG) + Met1-tRNA(AUG1) + Met2-tRNA(AUG) + 3 Phe-tRNA(UUC) + 6 Phe-tRNA(UUU) + Pro-tRNA(CCA) + Pro-tRNA(CCC) + Pro-tRNA(CCU) + 2 Ser-tRNA(AGC) + 2 Ser-tRNA(UCA) + Ser-tRNA(UCC) + 3 Ser-tRNA(UCU) + 3 Thr-tRNA(ACA) + 4 Thr-tRNA(ACC) + 3 Thr-tRNA(ACU) + Trp-tRNA(UGG) + 2 Tyr-tRNA(UAC) + 4 Tyr-tRNA(UAU) + 4 Val-tRNA(GUA) + Val-tRNA(GUC) + 3 Val-tRNA(GUG) + 2 Val-tRNA(GUU) + 3 Arg-tRNA(AGG) + Arg-tRNA(CGG) + Gly-tRNA(GGA) + 2 Ser-tRNA(AGU) + 4 Thr-tRNA(ACG) + Arg-tRNA(CGA) => 1006 H+ + 1006 phosphate + 534 ADP + 472 GDP + 15 tRNA(AAA) + 7 tRNA(AAC) + 21 tRNA(AAG) + 9 tRNA(AAU) + 3 tRNA(ACA) + 4 tRNA(ACC) + 3 tRNA(ACU) + 11 tRNA(AGA) + 2 tRNA(AGC) + 4 tRNA(AUA) + 2 tRNA(AUC) + tRNA(AUG) + tRNA(AUG1) + 4 tRNA(AUU) + 8 tRNA(CAA) + 3 tRNA(CAC) + 6 tRNA(CAG) + tRNA(CCA) + tRNA(CCC) + tRNA(CCU) + 3 tRNA(CGU) + tRNA(CUA) + tRNA(CUC) + 2 tRNA(CUG) + 3 tRNA(CUU) + 17 tRNA(GAA) + 5 tRNA(GAC) + 10 tRNA(GAG) + 14 tRNA(GAU) + 4 tRNA(GCA) + 2 tRNA(GCC) + 2 tRNA(GCG) + 3 tRNA(GCU) + 4 tRNA(GGC) + tRNA(GGG) + tRNA(GGU) + 4 tRNA(GUA) + tRNA(GUC) + 3 tRNA(GUG) + 2 tRNA(GUU) + 2 tRNA(UAC) + 4 tRNA(UAU) + 2 tRNA(UCA) + tRNA(UCC) + 3 tRNA(UCU) + tRNA(UGG) + 4 tRNA(UUA) + 3 tRNA(UUC) + 7 tRNA(UUG) + 6 tRNA(UUU) + 4 tRNA(ACG) + 3 tRNA(AGG) + 2 tRNA(AGU) + tRNA(CGG) + tRNA(GGA) + tRNA(CGA) + YDR412W_peptide  (cytoplasm)
   Genes: Ribosome

15770. YDR412W folding (YDR412W_folding_cytoplasm)
   YDR412W_peptide => YDR412W_folding  (cytoplasm)

15771. YDR412W Misfolding (YDR412W_misfolding_cytoplasm)
   YDR412W_folding => YDR412W_misfolding  (cytoplasm)

15772. YDR412W refolding (YDR412W_refolding_cytoplasm)
   YDR412W_misfolding => YDR412W_folding  (cytoplasm)

15773. YDR412W Misfolding degradation (YDR412W_degradation_misfolding_cytoplasm)
   YDR412W_misfolding => YDR412W_subunit  (cytoplasm)

15774. degradation of YDR412W Peptide (YDR412W_subunit_degradation)
   305 H2O + 305 ATP + YDR412W_subunit => 305 H+ + 305 phosphate + 27 L-glutamate + 2 L-methionine + 11 L-alanine + 14 L-glutamine + 305 ADP + 19 L-aspartate + 7 L-glycine + 19 L-arginine + 16 L-asparagine + 10 L-serine + 3 L-histidine + 10 L-isoleucine + 3 L-proline + 14 L-threonine + L-tryptophan + 6 L-tyrosine + 18 L-leucine + 36 L-lysine + 9 L-phenylalanine + 10 L-valine  (cytoplasm)
   Genes: Proteasome

15775. biosynthesis of YDR496C Peptide (YDR496C_translation)
   2662 H2O + 1348 ATP + 1314 GTP + 6 Ala-tRNA(GCA) + 11 Ala-tRNA(GCC) + 2 Ala-tRNA(GCG) + 16 Ala-tRNA(GCU) + 19 Arg-tRNA(AGA) + 7 Arg-tRNA(CGU) + 14 Asn-tRNA(AAC) + 14 Asn-tRNA(AAU) + 11 Asp-tRNA(GAC) + 27 Asp-tRNA(GAU) + 20 Gln-tRNA(CAA) + 6 Gln-tRNA(CAG) + 58 Glu-tRNA(GAA) + 11 Glu-tRNA(GAG) + 6 Gly-tRNA(GGC) + Gly-tRNA(GGG) + 16 Gly-tRNA(GGU) + 6 His-tRNA(CAC) + 11 His-tRNA(CAU) + 12 Ile-tRNA(AUA) + 7 Ile-tRNA(AUC) + 27 Ile-tRNA(AUU) + 11 Leu-tRNA(CUA) + 6 Leu-tRNA(CUG) + 6 Leu-tRNA(CUU) + 29 Leu-tRNA(UUA) + 22 Leu-tRNA(UUG) + 41 Lys-tRNA(AAA) + 30 Lys-tRNA(AAG) + Met1-tRNA(AUG1) + 6 Met2-tRNA(AUG) + 8 Phe-tRNA(UUC) + 12 Phe-tRNA(UUU) + 7 Pro-tRNA(CCA) + Pro-tRNA(CCC) + 7 Pro-tRNA(CCU) + 2 Ser-tRNA(AGC) + 12 Ser-tRNA(UCA) + 12 Ser-tRNA(UCC) + 2 Ser-tRNA(UCG) + 15 Ser-tRNA(UCU) + 7 Thr-tRNA(ACA) + 12 Thr-tRNA(ACC) + 12 Thr-tRNA(ACU) + 6 Trp-tRNA(UGG) + 7 Tyr-tRNA(UAC) + 11 Tyr-tRNA(UAU) + 4 Val-tRNA(GUA) + 8 Val-tRNA(GUC) + 4 Val-tRNA(GUG) + 18 Val-tRNA(GUU) + 5 Arg-tRNA(AGG) + 5 Cys-tRNA(UGU) + 6 Gly-tRNA(GGA) + 12 Ser-tRNA(AGU) + Thr-tRNA(ACG) => 2662 H+ + 2662 phosphate + 1348 ADP + 1314 GDP + 41 tRNA(AAA) + 14 tRNA(AAC) + 30 tRNA(AAG) + 14 tRNA(AAU) + 7 tRNA(ACA) + 12 tRNA(ACC) + 12 tRNA(ACU) + 19 tRNA(AGA) + 2 tRNA(AGC) + 12 tRNA(AUA) + 7 tRNA(AUC) + 6 tRNA(AUG) + tRNA(AUG1) + 27 tRNA(AUU) + 20 tRNA(CAA) + 6 tRNA(CAC) + 6 tRNA(CAG) + 11 tRNA(CAU) + 7 tRNA(CCA) + tRNA(CCC) + 7 tRNA(CCU) + 7 tRNA(CGU) + 11 tRNA(CUA) + 6 tRNA(CUG) + 6 tRNA(CUU) + 58 tRNA(GAA) + 11 tRNA(GAC) + 11 tRNA(GAG) + 27 tRNA(GAU) + 6 tRNA(GCA) + 11 tRNA(GCC) + 2 tRNA(GCG) + 16 tRNA(GCU) + 6 tRNA(GGC) + tRNA(GGG) + 16 tRNA(GGU) + 4 tRNA(GUA) + 8 tRNA(GUC) + 4 tRNA(GUG) + 18 tRNA(GUU) + 7 tRNA(UAC) + 11 tRNA(UAU) + 12 tRNA(UCA) + 12 tRNA(UCC) + 2 tRNA(UCG) + 15 tRNA(UCU) + 6 tRNA(UGG) + 29 tRNA(UUA) + 8 tRNA(UUC) + 22 tRNA(UUG) + 12 tRNA(UUU) + tRNA(ACG) + 5 tRNA(AGG) + 12 tRNA(AGU) + 6 tRNA(GGA) + 5 tRNA(UGU) + YDR496C_peptide  (cytoplasm)
   Genes: Ribosome

15776. YDR496C folding (YDR496C_folding_cytoplasm)
   YDR496C_peptide => YDR496C_folding  (cytoplasm)

15777. YDR496C Misfolding (YDR496C_misfolding_cytoplasm)
   YDR496C_folding => YDR496C_misfolding  (cytoplasm)

15778. YDR496C refolding (YDR496C_refolding_cytoplasm)
   YDR496C_misfolding => YDR496C_folding  (cytoplasm)

15779. YDR496C Misfolding degradation (YDR496C_degradation_misfolding_cytoplasm)
   YDR496C_misfolding => YDR496C_subunit  (cytoplasm)

15780. degradation of YDR496C Peptide (YDR496C_subunit_degradation)
   852 H2O + 852 ATP + YDR496C_subunit => 852 H+ + 852 phosphate + 69 L-glutamate + 7 L-methionine + 35 L-alanine + 26 L-glutamine + 852 ADP + 38 L-aspartate + 29 L-glycine + 31 L-arginine + 28 L-asparagine + 55 L-serine + 5 L-cysteine + 17 L-histidine + 46 L-isoleucine + 15 L-proline + 32 L-threonine + 6 L-tryptophan + 18 L-tyrosine + 74 L-leucine + 71 L-lysine + 20 L-phenylalanine + 34 L-valine  (cytoplasm)
   Genes: Proteasome